GDP-mannose biosynthesis in an organism or community that the file does not name
Subsystem of Core_model_1_0_0_alpha (Subasree514/Flux_Simulations), a genome-scale metabolic model of an organism or community that the file does not name. It holds 4 reactions.

1. 2.7.7.13-RXN:Mannose-1-phosphate guanylyltransferase
   H+ + MANNOSE-1P + GTP => GDP-MANNOSE + PPi  (cytoplasm)

2. PGLUCISOM-RXN:Glucose-6-phosphate isomerase, EC 5.3.1.9
   GLC-6-P <=> FRUCTOSE-6P  (cytoplasm)

3. MANNPISOM-RXN:Mannose-6-phosphate isomerase, EC 5.3.1.8
   FRUCTOSE-6P <=> MANNOSE-6P  (cytoplasm)

4. PGLUCISOM-RXN:Glucose-6-phosphate isomerase, EC 5.3.1.9
   GLC-6-P <=> FRUCTOSE-6P  (plastid)